MetaCyc:TCA cycle II (plants and fungi) in Arabidopsis thaliana
Subsystem of Model Exported from COBRA Toolbox (emilpaulitz/PCM), a genome-scale metabolic model of Arabidopsis thaliana. It holds 4 reactions and 9 genes.

reaction | equation | compartment | EC | gene rule | PMID
(S)-malate hydro-lyase (fumarate-forming) | Malate ⇌ H2O, water + Fumarate | chloroplast | 4.2.1.2 | A0A178U603 | -
acetyl-CoA:oxaloacetate C-acetyltransferase (thioester-hydrolysing) | H2O, water + [FA0705] CoA 2:0 [Acetyl coenzyme A] + Oxaloacetate → CoA + H+, proton + Citrate | chloroplast | 2.3.3.1, 2.3.3.3, 2.3.3.5, 2.3.3.16 | lcl_JAAGAX010000013.1_prot_KAF2293667.1_2477 | -
citrate hydro-lyase (cis-aconitate-forming) | Citrate ⇌ H2O, water + cis-Aconitate | chloroplast | 4.2.1.3 | lcl_JAAGAX010000006.1_prot_KAF2312456.1_358 or lcl_JAAGAX010000008.1_prot_KAF2306305.1_2359 | -
2-oxoglutarate:NAD+ 2-oxidoreductase (CoA-succinylating); | NAD+ + CoA + alpha-Ketoglutarate, 2-Oxoglutarate → NADH + CO2, carbon dioxide + Succinyl-CoA | chloroplast | 1.2.1.105 | GRMZM2G152958_T02.CDS or GRMZM2G152958_T01.CDS or GRMZM2G145595_T02.CDS or GRMZM2G145595_T01.CDS or GRMZM2G073774_T01.CDS | -

Genes: lcl_JAAGAX010000013.1_prot_KAF2293667.1_2477, lcl_JAAGAX010000006.1_prot_KAF2312456.1_358, lcl_JAAGAX010000008.1_prot_KAF2306305.1_2359, A0A178U603, GRMZM2G152958_T02.CDS, GRMZM2G152958_T01.CDS, GRMZM2G145595_T02.CDS, GRMZM2G145595_T01.CDS, GRMZM2G073774_T01.CDS